Cardiolipin Biosynthesis CL(18:1(9Z)/14:0/18:1(9Z)/22:5(7Z,10Z,13Z,16Z,19Z)) (SMP0651792)

Organism: Rattus norvegicus
Category: Metabolite Pathway / Metabolic
Propagated by homology from SMP0213911

Summary
Cardiolipin (CL) is an important component of the inner mitochondrial membrane where it constitutes about 20% of the total lipid composition. It is essential for the optimal function of numerous enzymes that are involved in mitochondrial energy metabolism (Wikipedia). Cardiolipin biosynthesis occurs mainly in the mitochondria, but there also exists an alternative synthesis route for CDP-diacylglycerol that takes place in the endoplasmic reticulum. This second route may supplement this pathway. All membrane-localized enzymes are coloured dark green in the image. First, dihydroxyacetone phosphate (or glycerone phosphate) from glycolysis is used by the cytosolic enzyme glycerol-3-phosphate dehydrogenase [NAD(+)] to synthesize sn-glycerol 3-phosphate. Second, the mitochondrial outer membrane enzyme glycerol-3-phosphate acyltransferase esterifies an acyl-group to the sn-1 position of sn-glycerol 3-phosphate to form 1-acyl-sn-glycerol 3-phosphate (lysophosphatidic acid or LPA). Third, the enzyme 1-acyl-sn-glycerol-3-phosphate acyltransferase converts LPA into phosphatidic acid (PA or 1,2-diacyl-sn-glycerol 3-phosphate) by esterifying an acyl-group to the sn-2 position of the glycerol backbone. PA is then transferred to the inner mitochondrial membrane to continue cardiolipin synthesis. Fourth, magnesium-dependent phosphatidate cytidylyltransferase catalyzes the conversion of PA into CDP-diacylglycerol. Fifth, CDP-diacylglycerol--glycerol-3-phosphate 3-phosphatidyltransferase synthesizes phosphatidylglycerophosphate (PGP). Sixth, phosphatidylglycerophosphatase and protein-tyrosine phosphatase dephosphorylates PGP to form phosphatidylglycerol (PG). Last, cardiolipin synthase catalyzes the synthesis of cardiolipin by transferring a phosphatidyl group from a second CDP-diacylglycerol to PG. It requires a divalent metal cation cofactor.

References
PMID 15057822, PMID 22673903, PMID 15489334, PMID 15632090